pyrimidine deoxyribonucleotides de novo biosynthesis I in an organism or community that the file does not name
Subsystem of SRR22360824_bin.10 (ParkinsonLab/Chicken_microbiome), a genome-scale metabolic model of an organism or community that the file does not name. It holds 29 reactions and 3 genes.

- H2O + NAD => 2 H+ + AMP + Nicotinamide ribonucleotide in the cytosol. NAD+ phosphohydrolase (EC 3.6.1.23, 3.6.1.9, 3.6.1.19), encoded by k141_216028_2992_2255.
- ATP + 2'-Deoxy-5-hydroxymethylcytidine-5'-diphosphate <=> ADP + 2'-Deoxy-5-hydroxymethylcytidine-5'-triphosphate in the cytosol. ATP:2'-deoxy-5-hydroxymethylcytidine-5'-diphosphate phosphotransferase (EC 2.7.4.6), encoded by k141_207491_2352_2978.
- ATP + UDP <=> ADP + UTP in the cytosol. ATP:UDP phosphotransferase (EC 2.7.4.6), encoded by k141_207491_2352_2978.
- H2O + UTP => PPi + 2 H+ + UMP in the cytosol. Uridine triphosphate pyrophosphohydrolase (EC 3.6.1.23, 3.6.1.9, 3.6.1.19), encoded by k141_216028_2992_2255.
- H2O + FAD => 2 H+ + AMP + FMN in the cytosol. FAD nucleotidohydrolase (EC 3.6.1.23, 3.6.1.9, 3.6.1.19), encoded by k141_216028_2992_2255.
- 5-10-Methylenetetrahydrofolate + dUMP + FMNH2 <=> H+ + FMN + Tetrahydrofolate + dTMP in the cytosol. TMDSf (EC 2.1.1.45), encoded by k141_180404_6443_5652.
- H2O + UDP-glucose => 2 H+ + UMP + Glucose-1-phosphate in the cytosol. UDP-glucose glucophosphohydrolase (EC 3.6.1.23, 3.6.1.9, 3.6.1.19), encoded by k141_216028_2992_2255.
- ATP + GDP <=> ADP + GTP in the cytosol. ATP:GDP phosphotransferase (EC 2.7.4.6), encoded by k141_207491_2352_2978.
- ATP + NDP <=> ADP + NTP in the cytosol. ATP:nucleoside-diphosphate phosphotransferase (EC 2.7.4.6), encoded by k141_207491_2352_2978.
- H2O + GTP => PPi + 2 H+ + GMP in the cytosol. GTP diphosphohydrolase (diphosphate-forming) (EC 3.6.1.23, 3.6.1.9, 3.6.1.19), encoded by k141_216028_2992_2255.
- H2O + 3-phosphoadenylylsulfate => 2 H+ + Adenosine 3-5-bisphosphate + Sulfate in the cytosol. 3'-phosphoadenylyl-sulfate sulfohydrolase (EC 3.6.1.23, 3.6.1.9, 3.6.1.19), encoded by k141_216028_2992_2255.
- ATP + CDP <=> ADP + CTP in the cytosol. ATP:CDP phosphotransferase (EC 2.7.4.6), encoded by k141_207491_2352_2978.
- ATP + IDP <=> ADP + ITP in the cytosol. ATP:IDP phosphotransferase (EC 2.7.4.6), encoded by k141_207491_2352_2978.
- H2O + ITP => PPi + 2 H+ + IMP in the cytosol. Inosine 5'-triphosphate pyrophosphohydrolase (EC 3.6.1.23, 3.6.1.9, 3.6.1.19), encoded by k141_216028_2992_2255.
- ATP + dADP <=> ADP + dATP in the cytosol. ATP:dADP phosphotransferase (EC 2.7.4.6), encoded by k141_207491_2352_2978.
- ATP + dGDP <=> ADP + dGTP in the cytosol. ATP:dGDP phosphotransferase (EC 2.7.4.6), encoded by k141_207491_2352_2978.
- H2O + dGTP => PPi + 2 H+ + dGMP in the cytosol. 2'-Deoxyguanosine 5'-triphosphate diphosphohydrolase (EC 3.6.1.23, 3.6.1.9, 3.6.1.19), encoded by k141_216028_2992_2255.
- ATP + dTDP <=> ADP + TTP in the cytosol. ATP:dTDP phosphotransferase (EC 2.7.4.6), encoded by k141_207491_2352_2978.
- ATP + dCDP <=> ADP + dCTP in the cytosol. ATP:dCDP phosphotransferase (EC 2.7.4.6), encoded by k141_207491_2352_2978.
- ATP + dUDP <=> ADP + dUTP in the cytosol. ATP:dUDP phosphotransferase (EC 2.7.4.6), encoded by k141_207491_2352_2978.
- H2O + dUTP => PPi + 2 H+ + dUMP in the cytosol. dUTP nucleotidohydrolase (EC 3.6.1.23, 3.6.1.9, 3.6.1.19), encoded by k141_216028_2992_2255.
- 5-10-Methylenetetrahydrofolate + dUMP => dTMP + Dihydrofolate in the cytosol. 5,10-Methylenetetrahydrofolate:dUMP C-methyltransferase (EC 2.1.1.45), encoded by k141_180404_6443_5652.
- H2O + XTP => PPi + 2 H+ + XMP in the cytosol. XTP pyrophosphohydrolase (EC 3.6.1.23, 3.6.1.9, 3.6.1.19), encoded by k141_216028_2992_2255.
- H2O + Deamido-NAD => 2 H+ + AMP + Nicotinate ribonucleotide in the cytosol. Deamino-NAD+ nucleotidohydrolase (EC 3.6.1.23, 3.6.1.9, 3.6.1.19), encoded by k141_216028_2992_2255.
- H2O + Dephospho-CoA => 2 H+ + AMP + Phosphopantetheine in the cytosol. Dephospho-CoA nucleotidohydrolase (EC 3.6.1.23, 3.6.1.9, 3.6.1.19), encoded by k141_216028_2992_2255.
- ATP + dIDP <=> ADP + dITP in the cytosol. ATP:dIDP phosphotransferase (EC 2.7.4.6), encoded by k141_207491_2352_2978.
- H2O + dITP => PPi + 2 H+ + dIMP in the cytosol. 2'-Deoxyinosine-5'-triphosphate pyrophosphohydrolase (EC 3.6.1.23, 3.6.1.9, 3.6.1.19), encoded by k141_216028_2992_2255.
- H2O + Dinucleotide => 2 Mononucleotide in the cytosol. Dinucleotide nucleotidohydrolase (EC 3.6.1.23, 3.6.1.9, 3.6.1.19), encoded by k141_216028_2992_2255.
- H2O + 6-Thioinosine-5'-triphosphate => PPi + H+ + 6-Thioinosine 5'-monophosphate in the cytosol. inosine triphosphate pyrophosphatase (EC 3.6.1.23, 3.6.1.9, 3.6.1.19), encoded by k141_216028_2992_2255.

Genes: k141_216028_2992_2255, k141_207491_2352_2978, k141_180404_6443_5652